A KEGG organism pathway
Organism: Escherichia coli O18:K1 PMV-1 (ExPEC) (Prokaryotes > Bacteria > Enterobacteria > Escherichia)
Genes are placed on KEGG's reference pathway by orthology. The organism may not use every step.

## Reactions
* 3-[(3aS,4S,5R,7aS)-5-Hydroxy-7a-methyl-1-oxooctahydro-1H-inden-4-yl]-3-oxopropanoyl-CoA => Acetyl-CoA + (3aS,4S,5R,7aS)-5-Hydroxy-7a-methyl-1-oxooctahydro-1H-indene-4-carboxyl-CoA. 3-[(3aS,4S,5R,7aS)-5-Hydroxy-7a-methyl-1-oxooctahydro-1H-inden-4-yl]-3-oxopropanoyl-CoA + CoA <=> (3aS,4S,5R,7aS)-5-Hydroxy-7a-methyl-1-oxooctahydro-1H-indene-4-carboxyl-CoA + Acetyl-CoA (R13479, EC 2.3.1.16). Catalysed by acetyl-CoA acyltransferase: fadI (ECOPMV1_02500), fadA (ECOPMV1_04203).
* 9-Carboxy-6-methyl-3,7-dioxononanoyl-CoA => Acetyl-CoA + 7-Carboxy-4-methyl-5-oxoheptanoyl-CoA. 9-Carboxy-6-methyl-3,7-dioxononanoyl-CoA + CoA <=> 7-Carboxy-4-methyl-5-oxoheptanoyl-CoA + Acetyl-CoA (R13483, EC 2.3.1.16). Catalysed by acetyl-CoA acyltransferase: fadI, fadA.
* 3,24-Dioxocholest-4-en-26-oyl-CoA => Propanoyl-CoA + 3-Oxochol-4-en-24-oyl-CoA. 3,24-Dioxocholest-4-en-26-oyl-CoA + CoA <=> 3-Oxochol-4-en-24-oyl-CoA + Propanoyl-CoA (R13467, EC 2.3.1.16). Catalysed by acetyl-CoA acyltransferase: fadI, fadA.
* 3,22-Dioxochol-4-en-24-oyl-CoA => Acetyl-CoA + 3-Oxopregnene-20-carboxyl-CoA. 3,22-Dioxochol-4-en-24-oyl-CoA + CoA <=> 3-Oxopregnene-20-carboxyl-CoA + Acetyl-CoA (R13471, EC 2.3.1.16). Catalysed by acetyl-CoA acyltransferase: fadI, fadA.

The pathway described above: Steroid degradation - Escherichia coli O18:K1 PMV-1 (ExPEC)
KEGG pathway ecoi00984
Class: Metabolism > Xenobiotics biodegradation and metabolism
